RAW264_7_v3 (chebaleksandr/MACROPHAGE_BI_2018): genome-scale metabolic model of Mus musculus
File RAW264_7_v3.xml in the GitHub repository chebaleksandr/MACROPHAGE_BI_2018.

The model has 1403 reactions, 1009 metabolites and 770 genes. Metabolites by compartment: cytoplasm 485, mitochondrion 192, extracellular 127, peroxisome 66, nucleus 50, endoplasmic_reticulum 48, lysosome 40, Golgi 1.

Subsystems (reactions, genes):
- Transport: 476, 190
- Extracellular: 228, 144
- Mitochondrial: 121, 24
- Nucleotides: 106, 49
- Exchange and demand reactions: 92, 0
- Carnitine shuttle: 52, 6
- Peroxisomal: 48, 0
- Endoplasmic Reticular: 31, 1
- Nuclear: 31, 0
- R Group Synthesis: 31, 0
- Tyrosine metabolism: 30, 30
- Glycerophospholipid Metabolism: 27, 44
- Valine: 26, 26
- Leucine: 26, 26
- and Isoleucine Metabolism: 26, 26
- Cholesterol Metabolism: 26, 24
- Pyruvate Metabolism: 25, 29
- Inositol Phosphate Metabolism: 25, 46
- Fatty acid oxidation: 24, 9
- Glycolysis/Gluconeogenesis: 21, 60
- Glycine: 21, 20
- Serine: 21, 20
- and Threonine Metabolism: 21, 20
- Folate Metabolism: 19, 11
- Urea cycle/amino group metabolism: 18, 16
- Fatty acid elongation: 17, 4
- Lysosomal: 16, 23
- Citric Acid Cycle: 16, 26
- Arginine and Proline Metabolism: 16, 13
- Reactions with no subsystem: 16, 14
- Sphingolipid Metabolism: 15, 11
- Pyrimidine Catabolism: 14, 14
- Tryptophan metabolism: 14, 15
- Pentose Phosphate Pathway: 14, 15
- Cysteine Metabolism: 13, 13
- Fatty acid activation: 13, 7
- Lysine Metabolism: 12, 8
- Glutamate metabolism: 11, 14
- Purine Catabolism: 11, 6
- IMP Biosynthesis: 10, 6
- Glyoxylate and Dicarboxylate Metabolism: 10, 22
- Vitamin A Metabolism: 10, 0
- Heme Biosynthesis: 9, 7
- Miscellaneous: 9, 23
- NAD Metabolism: 9, 7
- Glutathione Metabolism: 8, 14
- Pyrimidine Biosynthesis: 8, 6
- Alanine and Aspartate Metabolism: 7, 7
- peroxisome: 7, 4
- Taurine and hypotaurine metabolism: 6, 5
- Aminosugar Metabolism: 6, 9
- Ascorbate and Aldarate Metabolism: 6, 2
- Oxidative Phosphorylation: 6, 2
- Pentose and Glucuronate Interconversions: 6, 2
- Fructose and Mannose Metabolism: 6, 13
- Chondroitin sulfate degradation: 6, 4
- beta-Alanine metabolism: 5, 9
- Fatty Acid Metabolism: 5, 5
- ROS Detoxification: 5, 3
- Hyaluronan Metabolism: 5, 6
- Vitamin B6 Metabolism: 5, 3
- Propanoate Metabolism: 4, 8
- Methionine Metabolism: 4, 7
- N-Glycan Biosynthesis: 4, 1
- Galactose metabolism: 4, 5
- Starch and Sucrose Metabolism: 4, 6
- Histidine Metabolism: 4, 3
- C5-Branched dibasic acid metabolism: 4, 3
- Salvage Pathway: 3, 2
- Triacylglycerol Synthesis: 3, 9
- D-alanine metabolism: 3, 3
- Tetrahydrobiopterin: 3, 2
- Keratan sulfate degradation: 3, 4
- Heme Degradation: 2, 4
- Steroid Metabolism: 2, 3
- Vitamin D: 2, 0
- Thiamine Metabolism: 2, 1
- Butanoate Metabolism: 1, 1
- Golgi Apparatus: 1, 1
- Phenylalanine metabolism: 1, 1
- Tyr: 1, 1
- Phe: 1, 1
- Trp Biosynthesis: 1, 1
- Demand: 1, 0

Biomass reaction biomass: 0.396559 L-Alanine + 0.0114991 lysophosphatidic acid (homo sapiens) + 0.0486641 AMP + 0.325725 L-Arginine + 0.215408 L-Asparagine + 0.282759 L-Aspartate + 25.1735 ATP + 0.020931 Cholesterol + 0.0423732 CMP + 0.127154 L-Cysteine + 0.0036682 diacylglycerol (homo sapiens) + 0.0214953 dAMP + 0.0149374 dCMP + 0.0149374 dGMP + 0.0214953 dTMP + 0.280437 L-Glutamine + 0.424429 L-Glutamate + 0.366948 Glycine + 0.528028 glycogen; structure 2 (glycogenin-1;6-{7[1;4-Glc]; 4[1;4-Glc]}) + 0.0437109 GMP + 25.1735 H2O + 0.0134205 Hexadecanoate (n-C16:0) + 0.00338165 Hexadecenoate (n-C16:1) + 0.153863 L-Histidine + 0.259535 L-Isoleucine + 0.580614 L-Leucine + 0.351852 L-Lysine + 0.126574 L-Methionine + 0.00374169 phosphatidylinositol (homo sapiens) + 0.0315271 Phosphatidylcholine (homo sapiens) + 0.0211071 phosphatidylethanolamine (homo sapiens) + 0.00891802 phosphatidylglycerol (homo sapiens) + 0.214247 L-Phenylalanine + 0.346627 L-Proline + 0.00102465 phosphatidylserine (homo sapiens) + 0.476684 L-Serine + 0.00704971 sphingomyelin (homo sapiens) + 0.00274244 triacylglycerol (homo sapiens) + 0.303661 L-Threonine + 0.0696737 L-Tryptophan + 0.156185 L-Tyrosine + 0.0460248 UMP + 0.347207 L-Valine => 25.1735 ADP + 25.1735 H+ + 25.1735 Phosphate